modelKMX_HSA (edkerk/pcSecYeastSpecies): Transport (part 61 of 101)
Organism: an organism or community that the file does not name
21474 reactions and 269 genes.
The model file names no subsystems; reactions are grouped by the subsystem or pathway that their identifiers have in BiGG, VMH, KEGG or MetaCyc, so a group may be only a fragment of its pathway.

- KLMA_50363_folding [cell envelope] → r 1321 19 fwd complex [cytoplasm]. r_1321_19_fwd_complex_formation, no gene assigned.
- KLMA_50363_folding [cell envelope] → r 1321 19 rvs complex [cytoplasm]. r_1321_19_rvs_complex_formation, no gene assigned.
- KLMA_50363_folding [cell envelope] → r 1323 19 fwd complex [cytoplasm]. r_1323_19_fwd_complex_formation, no gene assigned.
- KLMA_50363_folding [cell envelope] → r 1323 19 rvs complex [cytoplasm]. r_1323_19_rvs_complex_formation, no gene assigned.
- KLMA_50363_folding [cell envelope] → r 1324 19 fwd complex [cytoplasm]. r_1324_19_fwd_complex_formation, no gene assigned.
- KLMA_50363_folding [cell envelope] → r 1324 19 rvs complex [cytoplasm]. r_1324_19_rvs_complex_formation, no gene assigned.
- KLMA_50363_folding [cell envelope] → r 1326 12 fwd complex [cytoplasm]. r_1326_12_fwd_complex_formation, no gene assigned.
- KLMA_50363_folding [cell envelope] → r 1326 12 rvs complex [cytoplasm]. r_1326_12_rvs_complex_formation, no gene assigned.
- KLMA_50363_folding [cell envelope] → r 1331 19 fwd complex [cytoplasm]. r_1331_19_fwd_complex_formation, no gene assigned.
- KLMA_50363_folding [cell envelope] → r 1331 19 rvs complex [cytoplasm]. r_1331_19_rvs_complex_formation, no gene assigned.
- KLMA_50363_folding [cell envelope] → r 1334 19 fwd complex [cytoplasm]. r_1334_19_fwd_complex_formation, no gene assigned.
- KLMA_50363_folding [cell envelope] → r 1334 19 rvs complex [cytoplasm]. r_1334_19_rvs_complex_formation, no gene assigned.
- KLMA_50363_folding [cell envelope] → r 1335 19 fwd complex [cytoplasm]. r_1335_19_fwd_complex_formation, no gene assigned.
- KLMA_50363_folding [cell envelope] → r 1335 19 rvs complex [cytoplasm]. r_1335_19_rvs_complex_formation, no gene assigned.
- KLMA_50363_folding [cell envelope] → r 1336 19 fwd complex [cytoplasm]. r_1336_19_fwd_complex_formation, no gene assigned.
- KLMA_50363_folding [cell envelope] → r 1336 19 rvs complex [cytoplasm]. r_1336_19_rvs_complex_formation, no gene assigned.
- KLMA_50363_folding [cell envelope] → r 1337 19 fwd complex [cytoplasm]. r_1337_19_fwd_complex_formation, no gene assigned.
- KLMA_50363_folding [cell envelope] → r 1337 19 rvs complex [cytoplasm]. r_1337_19_rvs_complex_formation, no gene assigned.
- KLMA_50363_folding [cell envelope] → r 1338 19 fwd complex [cytoplasm]. r_1338_19_fwd_complex_formation, no gene assigned.
- KLMA_50363_folding [cell envelope] → r 1338 19 rvs complex [cytoplasm]. r_1338_19_rvs_complex_formation, no gene assigned.
- KLMA_50363_folding [cell envelope] → r 1339 19 fwd complex [cytoplasm]. r_1339_19_fwd_complex_formation, no gene assigned.
- KLMA_50363_folding [cell envelope] → r 1339 19 rvs complex [cytoplasm]. r_1339_19_rvs_complex_formation, no gene assigned.
- KLMA_50363_folding [cell envelope] → r 1343 19 fwd complex [cytoplasm]. r_1343_19_fwd_complex_formation, no gene assigned.
- KLMA_50363_folding [cell envelope] → r 1343 19 rvs complex [cytoplasm]. r_1343_19_rvs_complex_formation, no gene assigned.
- KLMA_50363_folding [cell envelope] → r 1344 19 fwd complex [cytoplasm]. r_1344_19_fwd_complex_formation, no gene assigned.
- KLMA_50363_folding [cell envelope] → r 1344 19 rvs complex [cytoplasm]. r_1344_19_rvs_complex_formation, no gene assigned.
- KLMA_50363_folding [cell envelope] → r 1350 19 fwd complex [cytoplasm]. r_1350_19_fwd_complex_formation, no gene assigned.
- KLMA_50363_folding [cell envelope] → r 1350 19 rvs complex [cytoplasm]. r_1350_19_rvs_complex_formation, no gene assigned.
- KLMA_50363_folding [cell envelope] → r 1355 19 fwd complex [cytoplasm]. r_1355_19_fwd_complex_formation, no gene assigned.
- KLMA_50363_folding [cell envelope] → r 1355 19 rvs complex [cytoplasm]. r_1355_19_rvs_complex_formation, no gene assigned.
- KLMA_50363_folding [cell envelope] → r 1380 17 fwd complex [cytoplasm]. r_1380_17_fwd_complex_formation, no gene assigned.
- KLMA_50363_folding [cell envelope] → r 1380 17 rvs complex [cytoplasm]. r_1380_17_rvs_complex_formation, no gene assigned.
- KLMA_50363_folding [cell envelope] → r 1381 17 fwd complex [cytoplasm]. r_1381_17_fwd_complex_formation, no gene assigned.
- KLMA_50363_folding [cell envelope] → r 1381 17 rvs complex [cytoplasm]. r_1381_17_rvs_complex_formation, no gene assigned.
- KLMA_50363_folding [cell envelope] → r 1382 20 fwd complex [cytoplasm]. r_1382_20_fwd_complex_formation, no gene assigned.
- KLMA_50363_folding [cell envelope] → r 1382 20 rvs complex [cytoplasm]. r_1382_20_rvs_complex_formation, no gene assigned.
- KLMA_50363_folding [cell envelope] → r 1383 8 fwd complex [cytoplasm]. r_1383_8_fwd_complex_formation, no gene assigned.
- KLMA_50363_folding [cell envelope] → r 1383 8 rvs complex [cytoplasm]. r_1383_8_rvs_complex_formation, no gene assigned.
- KLMA_50363_folding [cell envelope] → r 1390 19 fwd complex [cytoplasm]. r_1390_19_fwd_complex_formation, no gene assigned.
- KLMA_50363_folding [cell envelope] → r 1390 19 rvs complex [cytoplasm]. r_1390_19_rvs_complex_formation, no gene assigned.
- KLMA_50363_folding [cell envelope] → r 1392 13 fwd complex [cytoplasm]. r_1392_13_fwd_complex_formation, no gene assigned.
- KLMA_50363_folding [cell envelope] → r 1392 13 rvs complex [cytoplasm]. r_1392_13_rvs_complex_formation, no gene assigned.
- KLMA_50363_folding [cell envelope] → r 1395 12 fwd complex [cytoplasm]. r_1395_12_fwd_complex_formation, no gene assigned.
- KLMA_50363_folding [cell envelope] → r 1395 12 rvs complex [cytoplasm]. r_1395_12_rvs_complex_formation, no gene assigned.
- KLMA_50363_folding [cell envelope] → r 1398 19 fwd complex [cytoplasm]. r_1398_19_fwd_complex_formation, no gene assigned.
- KLMA_50363_folding [cell envelope] → r 1398 19 rvs complex [cytoplasm]. r_1398_19_rvs_complex_formation, no gene assigned.
- KLMA_50363_folding [cell envelope] → r 1426 12 fwd complex [cytoplasm]. r_1426_12_fwd_complex_formation, no gene assigned.
- KLMA_50363_folding [cell envelope] → r 1426 12 rvs complex [cytoplasm]. r_1426_12_rvs_complex_formation, no gene assigned.
- KLMA_50363_folding [cell envelope] → r 1434 12 fwd complex [cytoplasm]. r_1434_12_fwd_complex_formation, no gene assigned.
- KLMA_50363_folding [cell envelope] → r 1434 12 rvs complex [cytoplasm]. r_1434_12_rvs_complex_formation, no gene assigned.
- 14 ATP [cytoplasm] + 14 H2O [cytoplasm] + KLMA 50364 translocate 3 [cytoplasm] → 14 H+ [cytoplasm] + 14 ADP [cytoplasm] + 14 phosphate [cytoplasm] + KLMA_50364 [endoplasmic reticulum]. KLMA_50364_Post_translation_PSTA_sec_BIP_NEFS_complex, no gene assigned.
- 8 Ubiquitin for Transfer [cytoplasm] + KLMA_50364_misf_G5 [endoplasmic reticulum] → 8 Ubiquitin [cytoplasm] + KLMA 50364 misf G6 [cytoplasm]. KLMA_50364_Survaliancecplx formation of misfoled protein_Yos9p_Hrd1p_Hrd3p, no gene assigned.
- H2O [cytoplasm] + GTP [cytoplasm] + KLMA 50364 mature[Golgi] [Golgi] → H+ [cytoplasm] + phosphate [cytoplasm] + GDP [cytoplasm] + KLMA_50364_folding [cell envelope]. KLMA 50364 mature LDSV Arf1p Sec3p Sec5p Sec6p Sec8p Sec10p Sec15p Exo70p Exo84p Sec4p Chc1p Clc1p, no gene assigned.
- KLMA_50364_folding [cell envelope] → r 1321 20 fwd complex [cytoplasm]. r_1321_20_fwd_complex_formation, no gene assigned.
- KLMA_50364_folding [cell envelope] → r 1321 20 rvs complex [cytoplasm]. r_1321_20_rvs_complex_formation, no gene assigned.
- KLMA_50364_folding [cell envelope] → r 1323 20 fwd complex [cytoplasm]. r_1323_20_fwd_complex_formation, no gene assigned.
- KLMA_50364_folding [cell envelope] → r 1323 20 rvs complex [cytoplasm]. r_1323_20_rvs_complex_formation, no gene assigned.
- KLMA_50364_folding [cell envelope] → r 1324 20 fwd complex [cytoplasm]. r_1324_20_fwd_complex_formation, no gene assigned.
- KLMA_50364_folding [cell envelope] → r 1324 20 rvs complex [cytoplasm]. r_1324_20_rvs_complex_formation, no gene assigned.
- KLMA_50364_folding [cell envelope] → r 1326 13 fwd complex [cytoplasm]. r_1326_13_fwd_complex_formation, no gene assigned.
- KLMA_50364_folding [cell envelope] → r 1326 13 rvs complex [cytoplasm]. r_1326_13_rvs_complex_formation, no gene assigned.
- KLMA_50364_folding [cell envelope] → r 1331 20 fwd complex [cytoplasm]. r_1331_20_fwd_complex_formation, no gene assigned.
- KLMA_50364_folding [cell envelope] → r 1331 20 rvs complex [cytoplasm]. r_1331_20_rvs_complex_formation, no gene assigned.
- KLMA_50364_folding [cell envelope] → r 1334 20 fwd complex [cytoplasm]. r_1334_20_fwd_complex_formation, no gene assigned.
- KLMA_50364_folding [cell envelope] → r 1334 20 rvs complex [cytoplasm]. r_1334_20_rvs_complex_formation, no gene assigned.
- KLMA_50364_folding [cell envelope] → r 1335 20 fwd complex [cytoplasm]. r_1335_20_fwd_complex_formation, no gene assigned.
- KLMA_50364_folding [cell envelope] → r 1335 20 rvs complex [cytoplasm]. r_1335_20_rvs_complex_formation, no gene assigned.
- KLMA_50364_folding [cell envelope] → r 1336 20 fwd complex [cytoplasm]. r_1336_20_fwd_complex_formation, no gene assigned.
- KLMA_50364_folding [cell envelope] → r 1336 20 rvs complex [cytoplasm]. r_1336_20_rvs_complex_formation, no gene assigned.
- KLMA_50364_folding [cell envelope] → r 1337 20 fwd complex [cytoplasm]. r_1337_20_fwd_complex_formation, no gene assigned.
- KLMA_50364_folding [cell envelope] → r 1337 20 rvs complex [cytoplasm]. r_1337_20_rvs_complex_formation, no gene assigned.
- KLMA_50364_folding [cell envelope] → r 1338 20 fwd complex [cytoplasm]. r_1338_20_fwd_complex_formation, no gene assigned.
- KLMA_50364_folding [cell envelope] → r 1338 20 rvs complex [cytoplasm]. r_1338_20_rvs_complex_formation, no gene assigned.
- KLMA_50364_folding [cell envelope] → r 1339 20 fwd complex [cytoplasm]. r_1339_20_fwd_complex_formation, no gene assigned.
- KLMA_50364_folding [cell envelope] → r 1339 20 rvs complex [cytoplasm]. r_1339_20_rvs_complex_formation, no gene assigned.
- KLMA_50364_folding [cell envelope] → r 1343 20 fwd complex [cytoplasm]. r_1343_20_fwd_complex_formation, no gene assigned.
- KLMA_50364_folding [cell envelope] → r 1343 20 rvs complex [cytoplasm]. r_1343_20_rvs_complex_formation, no gene assigned.
- KLMA_50364_folding [cell envelope] → r 1344 20 fwd complex [cytoplasm]. r_1344_20_fwd_complex_formation, no gene assigned.
- KLMA_50364_folding [cell envelope] → r 1344 20 rvs complex [cytoplasm]. r_1344_20_rvs_complex_formation, no gene assigned.
- KLMA_50364_folding [cell envelope] → r 1350 20 fwd complex [cytoplasm]. r_1350_20_fwd_complex_formation, no gene assigned.
- KLMA_50364_folding [cell envelope] → r 1350 20 rvs complex [cytoplasm]. r_1350_20_rvs_complex_formation, no gene assigned.
- KLMA_50364_folding [cell envelope] → r 1355 20 fwd complex [cytoplasm]. r_1355_20_fwd_complex_formation, no gene assigned.
- KLMA_50364_folding [cell envelope] → r 1355 20 rvs complex [cytoplasm]. r_1355_20_rvs_complex_formation, no gene assigned.
- KLMA_50364_folding [cell envelope] → r 1380 18 fwd complex [cytoplasm]. r_1380_18_fwd_complex_formation, no gene assigned.
- KLMA_50364_folding [cell envelope] → r 1380 18 rvs complex [cytoplasm]. r_1380_18_rvs_complex_formation, no gene assigned.
- KLMA_50364_folding [cell envelope] → r 1381 18 fwd complex [cytoplasm]. r_1381_18_fwd_complex_formation, no gene assigned.
- KLMA_50364_folding [cell envelope] → r 1381 18 rvs complex [cytoplasm]. r_1381_18_rvs_complex_formation, no gene assigned.
- KLMA_50364_folding [cell envelope] → r 1382 21 fwd complex [cytoplasm]. r_1382_21_fwd_complex_formation, no gene assigned.
- KLMA_50364_folding [cell envelope] → r 1382 21 rvs complex [cytoplasm]. r_1382_21_rvs_complex_formation, no gene assigned.
- KLMA_50364_folding [cell envelope] → r 1390 20 fwd complex [cytoplasm]. r_1390_20_fwd_complex_formation, no gene assigned.
- KLMA_50364_folding [cell envelope] → r 1390 20 rvs complex [cytoplasm]. r_1390_20_rvs_complex_formation, no gene assigned.
- KLMA_50364_folding [cell envelope] → r 1392 14 fwd complex [cytoplasm]. r_1392_14_fwd_complex_formation, no gene assigned.
- KLMA_50364_folding [cell envelope] → r 1392 14 rvs complex [cytoplasm]. r_1392_14_rvs_complex_formation, no gene assigned.
- KLMA_50364_folding [cell envelope] → r 1395 13 fwd complex [cytoplasm]. r_1395_13_fwd_complex_formation, no gene assigned.
- KLMA_50364_folding [cell envelope] → r 1395 13 rvs complex [cytoplasm]. r_1395_13_rvs_complex_formation, no gene assigned.
- KLMA_50364_folding [cell envelope] → r 1398 20 fwd complex [cytoplasm]. r_1398_20_fwd_complex_formation, no gene assigned.
- KLMA_50364_folding [cell envelope] → r 1398 20 rvs complex [cytoplasm]. r_1398_20_rvs_complex_formation, no gene assigned.
- KLMA_50364_folding [cell envelope] → r 1426 13 fwd complex [cytoplasm]. r_1426_13_fwd_complex_formation, no gene assigned.
- KLMA_50364_folding [cell envelope] → r 1426 13 rvs complex [cytoplasm]. r_1426_13_rvs_complex_formation, no gene assigned.
- KLMA_50364_folding [cell envelope] → r 1434 13 fwd complex [cytoplasm]. r_1434_13_fwd_complex_formation, no gene assigned.
- KLMA_50364_folding [cell envelope] → r 1434 13 rvs complex [cytoplasm]. r_1434_13_rvs_complex_formation, no gene assigned.
- KLMA_50364_folding [cell envelope] → r 1562 20 fwd complex [cytoplasm]. r_1562_20_fwd_complex_formation, no gene assigned.
- KLMA_50364_folding [cell envelope] → r 1562 20 rvs complex [cytoplasm]. r_1562_20_rvs_complex_formation, no gene assigned.
- H2O [cytoplasm] + KLMA 50368 translocate 3 [cytoplasm] → KLMA_50368 [endoplasmic reticulum] + KLMA_50368_sp [endoplasmic reticulum]. KLMA_50368 Signal peptidase, no gene assigned.
- 6 dolichyl D-mannosyl phosphate [endoplasmic reticulum] + KLMA_50368 [endoplasmic reticulum] → 6 dolichyl phosphate[endoplasmic reticulum] + KLMA_50368_OG_M1 [endoplasmic reticulum]. KLMA_50368_OG_EROG_Pmt2p_Pmt5p_Pmt1p_Pmt6p_Pmt4p_Pmt3p_complex ER O-glycosylation, no gene assigned.
- 11 Glucose(3)Mannose(9)GlucoseNAc(2)-PP-dolichol [endoplasmic reticulum] + KLMA_50368_OG_M1 [endoplasmic reticulum] → 11 dolichyl phosphate[endoplasmic reticulum] + KLMA_50368_OG_M1_G3M9 [endoplasmic reticulum]. KLMA_50368_OG_M1_ERNG_NG_OSTC_complex ER N-glycosylation, no gene assigned.
- KLMA_50368_sp [endoplasmic reticulum] → KLMA 50368 sp [cytoplasm]. KLMA_50368_export sp to cytosol, no gene assigned.
- 8 Ubiquitin for Transfer [cytoplasm] + KLMA_50368_OG_M1_M9_misf_G5 [endoplasmic reticulum] → 8 Ubiquitin [cytoplasm] + KLMA 50368 OG M1 M9 misf G6 [cytoplasm]. KLMA_50368_OG_M1_M9_Survaliancecplx formation of misfoled protein_Yos9p_Hrd1p_Hrd3p, no gene assigned.
- KLMA 50368 OG M1 M9 misf G6 [cytoplasm] → 22 N-acetyl-alpha-D-glucosamine 1-phosphate [cytoplasm] + 83 D-mannose [endoplasmic reticulum] + KLMA 50368 misfolding [cytoplasm]. KLMA 50368 OG M1 M9 ERAD sec Dsk2p Rad23p Png1p Uba1p complex, no gene assigned.
- H2O [cytoplasm] + GTP [cytoplasm] + KLMA 50368 OG M1 M8 GNG G4 GOG G2 mature[Golgi] [Golgi] → H+ [cytoplasm] + phosphate [cytoplasm] + GDP [cytoplasm] + KLMA_50368_folding [cell envelope]. KLMA 50368 OG M1 M8 GNG G4 GOG G2 mature LDSV Arf1p Sec3p Sec5p Sec6p Sec8p Sec10p Sec15p Exo70p Exo84p Sec4p Chc1p Clc1p, no gene assigned.
- KLMA_50368_folding [cell envelope] → r 0900 3 fwd complex [cytoplasm]. r_0900_3_fwd_complex_formation, no gene assigned.
- KLMA_50368_folding [cell envelope] → r 0900 3 rvs complex [cytoplasm]. r_0900_3_rvs_complex_formation, no gene assigned.
- KLMA_50368_folding [cell envelope] → r 0901 3 fwd complex [cytoplasm]. r_0901_3_fwd_complex_formation, no gene assigned.
- KLMA_50368_folding [cell envelope] → r 0901 3 rvs complex [cytoplasm]. r_0901_3_rvs_complex_formation, no gene assigned.
- H2O [cytoplasm] + KLMA 50381 translocate 3 [cytoplasm] → KLMA_50381 [endoplasmic reticulum] + KLMA_50381_sp [endoplasmic reticulum]. KLMA_50381 Signal peptidase, no gene assigned.
- 3 Glucose(3)Mannose(9)GlucoseNAc(2)-PP-dolichol [endoplasmic reticulum] + KLMA_50381 [endoplasmic reticulum] → 3 dolichyl phosphate[endoplasmic reticulum] + KLMA_50381_G3M9 [endoplasmic reticulum]. KLMA_50381_ERNG_NG_OSTC_complex ER N-glycosylation, no gene assigned.
- KLMA_50381_sp [endoplasmic reticulum] → KLMA 50381 sp [cytoplasm]. KLMA_50381_export sp to cytosol, no gene assigned.
- 8 Ubiquitin for Transfer [cytoplasm] + KLMA_50381_M9_misf_G5 [endoplasmic reticulum] → 8 Ubiquitin [cytoplasm] + KLMA 50381 M9 misf G6 [cytoplasm]. KLMA_50381_M9_Survaliancecplx formation of misfoled protein_Yos9p_Hrd1p_Hrd3p, no gene assigned.
- KLMA 50381 M9 misf G6 [cytoplasm] → 6 N-acetyl-alpha-D-glucosamine 1-phosphate [cytoplasm] + 21 D-mannose [endoplasmic reticulum] + KLMA 50381 misfolding [cytoplasm]. KLMA 50381 M9 ERAD sec Dsk2p Rad23p Png1p Uba1p complex, no gene assigned.
- H2O [cytoplasm] + KLMA 50390 translocate 3 [cytoplasm] → KLMA_50390 [endoplasmic reticulum] + KLMA_50390_sp [endoplasmic reticulum]. KLMA_50390 Signal peptidase, no gene assigned.
- dolichyl D-mannosyl phosphate [endoplasmic reticulum] + KLMA_50390 [endoplasmic reticulum] → dolichyl phosphate[endoplasmic reticulum] + KLMA_50390_OG_M1 [endoplasmic reticulum]. KLMA_50390_OG_EROG_Pmt2p_Pmt5p_Pmt1p_Pmt6p_Pmt4p_Pmt3p_complex ER O-glycosylation, no gene assigned.
- KLMA_50390_sp [endoplasmic reticulum] → KLMA 50390 sp [cytoplasm]. KLMA_50390_export sp to cytosol, no gene assigned.
- 8 Ubiquitin for Transfer [cytoplasm] + KLMA_50390_OG_M1_misf_G5 [endoplasmic reticulum] → 8 Ubiquitin [cytoplasm] + KLMA 50390 OG M1 misf G6 [cytoplasm]. KLMA 50390 OG M1 ERADM sec Sbh1p Sss1p Ssh1p Cdc48p Ubx2p Ufd1p Npl4p complex, no gene assigned.
- KLMA 50390 OG M1 misf G6 [cytoplasm] → D-mannose [endoplasmic reticulum] + KLMA 50390 misfolding [cytoplasm]. KLMA 50390 OG M1 ERAD sec Dsk2p Rad23p Png1p Uba1p complex, no gene assigned.
- 2 H2O [cytoplasm] + 2 GTP [cytoplasm] + KLMA 50390 OG M1 GOG G2 mature[Golgi] [Golgi] → 2 H+ [cytoplasm] + 2 phosphate [cytoplasm] + 2 GDP [cytoplasm] + KLMA 50390 OG M1 GOG G2 mature COPI G1 [cytoplasm]. KLMA 50390 OG M1 GOG G2 mature GLER COPI formation Arf1p Gea1p Gea2p Rer1p Erd2p Cop1p Sec26p Sec27p Sec21p Ret2p Sec28p Ret3p, no gene assigned.
- KLMA 50390 OG M1 GOG G2 mature COPI G1 [cytoplasm] → KLMA_50390_mature [endoplasmic reticulum]. KLMA 50390 OG M1 GOG G2 mature GLER COPI uncoating and fission Rer1p Ret2p Cop1p Sec27p Sec21p Bet1p, no gene assigned.
- KLMA_50390_mature [endoplasmic reticulum] → KLMA_50390_folding [endoplasmic reticulum membrane]. KLMA_50390_OG_M1_GOG_G2_mature_GLER3_final demand, no gene assigned.
- KLMA_50390_folding [endoplasmic reticulum membrane] → r 1173 7 fwd complex [cytoplasm]. r_1173_7_fwd_complex_formation, no gene assigned.
- KLMA_50390_folding [endoplasmic reticulum membrane] → r 1173 7 rvs complex [cytoplasm]. r_1173_7_rvs_complex_formation, no gene assigned.
- 9 ATP [cytoplasm] + 9 H2O [cytoplasm] + KLMA 50396 translocate 3 [cytoplasm] → 9 H+ [cytoplasm] + 9 ADP [cytoplasm] + 9 phosphate [cytoplasm] + KLMA_50396 [endoplasmic reticulum]. KLMA_50396_Post_translation_PSTA_sec_BIP_NEFS_complex, no gene assigned.
- 8 Ubiquitin for Transfer [cytoplasm] + KLMA_50396_misf_G5 [endoplasmic reticulum] → 8 Ubiquitin [cytoplasm] + KLMA 50396 misf G6 [cytoplasm]. KLMA_50396_Survaliancecplx formation of misfoled protein_Yos9p_Hrd1p_Hrd3p, no gene assigned.
- H2O [cytoplasm] + GTP [cytoplasm] + KLMA 50396 mature[Golgi] [Golgi] → H+ [cytoplasm] + phosphate [cytoplasm] + GDP [cytoplasm] + KLMA_50396_folding [cell envelope]. KLMA 50396 mature LDSV Arf1p Sec3p Sec5p Sec6p Sec8p Sec10p Sec15p Exo70p Exo84p Sec4p Chc1p Clc1p, no gene assigned.
- KLMA_50396_folding [cell envelope] → r 1405 9 fwd complex [cytoplasm]. r_1405_9_fwd_complex_formation, no gene assigned.
- KLMA_50396_folding [cell envelope] → r 1405 9 rvs complex [cytoplasm]. r_1405_9_rvs_complex_formation, no gene assigned.
- KLMA_50396_folding [cell envelope] → r 1418 12 fwd complex [cytoplasm]. r_1418_12_fwd_complex_formation, no gene assigned.
- KLMA_50396_folding [cell envelope] → r 1418 12 rvs complex [cytoplasm]. r_1418_12_rvs_complex_formation, no gene assigned.
- KLMA_50396_folding [cell envelope] → r 1423 10 fwd complex [cytoplasm]. r_1423_10_fwd_complex_formation, no gene assigned.
- KLMA_50396_folding [cell envelope] → r 1423 10 rvs complex [cytoplasm]. r_1423_10_rvs_complex_formation, no gene assigned.
- KLMA_50396_folding [cell envelope] → r 1428 4 fwd complex [cytoplasm]. r_1428_4_fwd_complex_formation, no gene assigned.
- KLMA_50396_folding [cell envelope] → r 1428 4 rvs complex [cytoplasm]. r_1428_4_rvs_complex_formation, no gene assigned.
- KLMA_50396_folding [cell envelope] → r 1432 8 fwd complex [cytoplasm]. r_1432_8_fwd_complex_formation, no gene assigned.
- KLMA_50396_folding [cell envelope] → r 1432 8 rvs complex [cytoplasm]. r_1432_8_rvs_complex_formation, no gene assigned.
- KLMA_50396_folding [cell envelope] → r 1438 4 fwd complex [cytoplasm]. r_1438_4_fwd_complex_formation, no gene assigned.
- KLMA_50396_folding [cell envelope] → r 1438 4 rvs complex [cytoplasm]. r_1438_4_rvs_complex_formation, no gene assigned.
- KLMA_50396_folding [cell envelope] → r 1449 9 fwd complex [cytoplasm]. r_1449_9_fwd_complex_formation, no gene assigned.
- KLMA_50396_folding [cell envelope] → r 1449 9 rvs complex [cytoplasm]. r_1449_9_rvs_complex_formation, no gene assigned.
- KLMA_50396_folding [cell envelope] → r 1480 9 fwd complex [cytoplasm]. r_1480_9_fwd_complex_formation, no gene assigned.
- KLMA_50396_folding [cell envelope] → r 1480 9 rvs complex [cytoplasm]. r_1480_9_rvs_complex_formation, no gene assigned.
- KLMA_50396_folding [cell envelope] → r 1507 4 fwd complex [cytoplasm]. r_1507_4_fwd_complex_formation, no gene assigned.
- KLMA_50396_folding [cell envelope] → r 1507 4 rvs complex [cytoplasm]. r_1507_4_rvs_complex_formation, no gene assigned.
- KLMA_50396_folding [cell envelope] → r 1508 4 fwd complex [cytoplasm]. r_1508_4_fwd_complex_formation, no gene assigned.
- KLMA_50396_folding [cell envelope] → r 1508 4 rvs complex [cytoplasm]. r_1508_4_rvs_complex_formation, no gene assigned.
- H2O [cytoplasm] + KLMA 50412 translocate 3 [cytoplasm] → KLMA_50412 [endoplasmic reticulum] + KLMA_50412_sp [endoplasmic reticulum]. KLMA_50412 Signal peptidase, no gene assigned.
- 2 Glucose(3)Mannose(9)GlucoseNAc(2)-PP-dolichol [endoplasmic reticulum] + KLMA_50412 [endoplasmic reticulum] → 2 dolichyl phosphate[endoplasmic reticulum] + KLMA_50412_G3M9 [endoplasmic reticulum]. KLMA_50412_ERNG_NG_OSTC_complex ER N-glycosylation, no gene assigned.
- KLMA_50412_sp [endoplasmic reticulum] → KLMA 50412 sp [cytoplasm]. KLMA_50412_export sp to cytosol, no gene assigned.
- 8 Ubiquitin for Transfer [cytoplasm] + KLMA_50412_M9_misf_G5 [endoplasmic reticulum] → 8 Ubiquitin [cytoplasm] + KLMA 50412 M9 misf G6 [cytoplasm]. KLMA_50412_M9_Survaliancecplx formation of misfoled protein_Yos9p_Hrd1p_Hrd3p, no gene assigned.
- KLMA 50412 M9 misf G6 [cytoplasm] → 4 N-acetyl-alpha-D-glucosamine 1-phosphate [cytoplasm] + 14 D-mannose [endoplasmic reticulum] + KLMA 50412 misfolding [cytoplasm]. KLMA 50412 M9 ERAD sec Dsk2p Rad23p Png1p Uba1p complex, no gene assigned.
- KLMA 50412 M8 GNG G4 mature[Golgi] [Golgi] → KLMA 50412 folding [cytoplasm]. KLMA 50412 M8 GNG G4 mature transportFromGolgiToOthercompartment, no gene assigned.
- 8 ATP [cytoplasm] + 8 H2O [cytoplasm] + KLMA 50433 translocate 3 [cytoplasm] → 8 H+ [cytoplasm] + 8 ADP [cytoplasm] + 8 phosphate [cytoplasm] + KLMA_50433 [endoplasmic reticulum]. KLMA_50433_Post_translation_PSTA_sec_BIP_NEFS_complex, no gene assigned.
- 8 Ubiquitin for Transfer [cytoplasm] + KLMA_50433_misf_G5 [endoplasmic reticulum] → 8 Ubiquitin [cytoplasm] + KLMA 50433 misf G6 [cytoplasm]. KLMA_50433_Survaliancecplx formation of misfoled protein_Yos9p_Hrd1p_Hrd3p, no gene assigned.
- H2O [cytoplasm] + GTP [cytoplasm] + KLMA 50433 mature[Golgi] [Golgi] → H+ [cytoplasm] + phosphate [cytoplasm] + GDP [cytoplasm] + KLMA_50433_folding [cell envelope]. KLMA 50433 mature LDSV Arf1p Sec3p Sec5p Sec6p Sec8p Sec10p Sec15p Exo70p Exo84p Sec4p Chc1p Clc1p, no gene assigned.
- KLMA_50433_folding [cell envelope] → r 1405 8 fwd complex [cytoplasm]. r_1405_8_fwd_complex_formation, no gene assigned.
- KLMA_50433_folding [cell envelope] → r 1405 8 rvs complex [cytoplasm]. r_1405_8_rvs_complex_formation, no gene assigned.
- KLMA_50433_folding [cell envelope] → r 1407 9 fwd complex [cytoplasm]. r_1407_9_fwd_complex_formation, no gene assigned.
- KLMA_50433_folding [cell envelope] → r 1407 9 rvs complex [cytoplasm]. r_1407_9_rvs_complex_formation, no gene assigned.
- KLMA_50433_folding [cell envelope] → r 1408 7 fwd complex [cytoplasm]. r_1408_7_fwd_complex_formation, no gene assigned.
- KLMA_50433_folding [cell envelope] → r 1408 7 rvs complex [cytoplasm]. r_1408_7_rvs_complex_formation, no gene assigned.
- KLMA_50433_folding [cell envelope] → r 1409 9 fwd complex [cytoplasm]. r_1409_9_fwd_complex_formation, no gene assigned.
- KLMA_50433_folding [cell envelope] → r 1409 9 rvs complex [cytoplasm]. r_1409_9_rvs_complex_formation, no gene assigned.
- KLMA_50433_folding [cell envelope] → r 1410 5 fwd complex [cytoplasm]. r_1410_5_fwd_complex_formation, no gene assigned.
- KLMA_50433_folding [cell envelope] → r 1410 5 rvs complex [cytoplasm]. r_1410_5_rvs_complex_formation, no gene assigned.
- KLMA_50433_folding [cell envelope] → r 1411 5 fwd complex [cytoplasm]. r_1411_5_fwd_complex_formation, no gene assigned.
- KLMA_50433_folding [cell envelope] → r 1411 5 rvs complex [cytoplasm]. r_1411_5_rvs_complex_formation, no gene assigned.
- KLMA_50433_folding [cell envelope] → r 1412 7 fwd complex [cytoplasm]. r_1412_7_fwd_complex_formation, no gene assigned.
- KLMA_50433_folding [cell envelope] → r 1412 7 rvs complex [cytoplasm]. r_1412_7_rvs_complex_formation, no gene assigned.
- KLMA_50433_folding [cell envelope] → r 1413 7 fwd complex [cytoplasm]. r_1413_7_fwd_complex_formation, no gene assigned.
- KLMA_50433_folding [cell envelope] → r 1413 7 rvs complex [cytoplasm]. r_1413_7_rvs_complex_formation, no gene assigned.
- KLMA_50433_folding [cell envelope] → r 1416 7 fwd complex [cytoplasm]. r_1416_7_fwd_complex_formation, no gene assigned.
- KLMA_50433_folding [cell envelope] → r 1416 7 rvs complex [cytoplasm]. r_1416_7_rvs_complex_formation, no gene assigned.
- KLMA_50433_folding [cell envelope] → r 1417 4 fwd complex [cytoplasm]. r_1417_4_fwd_complex_formation, no gene assigned.
- KLMA_50433_folding [cell envelope] → r 1417 4 rvs complex [cytoplasm]. r_1417_4_rvs_complex_formation, no gene assigned.
- KLMA_50433_folding [cell envelope] → r 1418 11 fwd complex [cytoplasm]. r_1418_11_fwd_complex_formation, no gene assigned.
- KLMA_50433_folding [cell envelope] → r 1418 11 rvs complex [cytoplasm]. r_1418_11_rvs_complex_formation, no gene assigned.
- KLMA_50433_folding [cell envelope] → r 1419 9 fwd complex [cytoplasm]. r_1419_9_fwd_complex_formation, no gene assigned.
- KLMA_50433_folding [cell envelope] → r 1419 9 rvs complex [cytoplasm]. r_1419_9_rvs_complex_formation, no gene assigned.
- KLMA_50433_folding [cell envelope] → r 1423 9 fwd complex [cytoplasm]. r_1423_9_fwd_complex_formation, no gene assigned.
- KLMA_50433_folding [cell envelope] → r 1423 9 rvs complex [cytoplasm]. r_1423_9_rvs_complex_formation, no gene assigned.
- KLMA_50433_folding [cell envelope] → r 1424 11 fwd complex [cytoplasm]. r_1424_11_fwd_complex_formation, no gene assigned.
- KLMA_50433_folding [cell envelope] → r 1424 11 rvs complex [cytoplasm]. r_1424_11_rvs_complex_formation, no gene assigned.
- KLMA_50433_folding [cell envelope] → r 1425 18 fwd complex [cytoplasm]. r_1425_18_fwd_complex_formation, no gene assigned.
- KLMA_50433_folding [cell envelope] → r 1425 18 rvs complex [cytoplasm]. r_1425_18_rvs_complex_formation, no gene assigned.
- KLMA_50433_folding [cell envelope] → r 1429 7 fwd complex [cytoplasm]. r_1429_7_fwd_complex_formation, no gene assigned.
- KLMA_50433_folding [cell envelope] → r 1429 7 rvs complex [cytoplasm]. r_1429_7_rvs_complex_formation, no gene assigned.
- KLMA_50433_folding [cell envelope] → r 1430 9 fwd complex [cytoplasm]. r_1430_9_fwd_complex_formation, no gene assigned.
- KLMA_50433_folding [cell envelope] → r 1430 9 rvs complex [cytoplasm]. r_1430_9_rvs_complex_formation, no gene assigned.
- KLMA_50433_folding [cell envelope] → r 1431 9 fwd complex [cytoplasm]. r_1431_9_fwd_complex_formation, no gene assigned.
- KLMA_50433_folding [cell envelope] → r 1431 9 rvs complex [cytoplasm]. r_1431_9_rvs_complex_formation, no gene assigned.
- KLMA_50433_folding [cell envelope] → r 1432 7 fwd complex [cytoplasm]. r_1432_7_fwd_complex_formation, no gene assigned.
- KLMA_50433_folding [cell envelope] → r 1432 7 rvs complex [cytoplasm]. r_1432_7_rvs_complex_formation, no gene assigned.
- KLMA_50433_folding [cell envelope] → r 1433 8 fwd complex [cytoplasm]. r_1433_8_fwd_complex_formation, no gene assigned.
- KLMA_50433_folding [cell envelope] → r 1433 8 rvs complex [cytoplasm]. r_1433_8_rvs_complex_formation, no gene assigned.
- KLMA_50433_folding [cell envelope] → r 1437 8 fwd complex [cytoplasm]. r_1437_8_fwd_complex_formation, no gene assigned.
- KLMA_50433_folding [cell envelope] → r 1437 8 rvs complex [cytoplasm]. r_1437_8_rvs_complex_formation, no gene assigned.
- KLMA_50433_folding [cell envelope] → r 1442 9 fwd complex [cytoplasm]. r_1442_9_fwd_complex_formation, no gene assigned.
- KLMA_50433_folding [cell envelope] → r 1442 9 rvs complex [cytoplasm]. r_1442_9_rvs_complex_formation, no gene assigned.
- KLMA_50433_folding [cell envelope] → r 1444 7 fwd complex [cytoplasm]. r_1444_7_fwd_complex_formation, no gene assigned.
- KLMA_50433_folding [cell envelope] → r 1444 7 rvs complex [cytoplasm]. r_1444_7_rvs_complex_formation, no gene assigned.
- KLMA_50433_folding [cell envelope] → r 1445 7 fwd complex [cytoplasm]. r_1445_7_fwd_complex_formation, no gene assigned.
- KLMA_50433_folding [cell envelope] → r 1445 7 rvs complex [cytoplasm]. r_1445_7_rvs_complex_formation, no gene assigned.
- KLMA_50433_folding [cell envelope] → r 1448 7 fwd complex [cytoplasm]. r_1448_7_fwd_complex_formation, no gene assigned.
- KLMA_50433_folding [cell envelope] → r 1448 7 rvs complex [cytoplasm]. r_1448_7_rvs_complex_formation, no gene assigned.
- H2O [cytoplasm] + KLMA 50434 translocate 3 [cytoplasm] → KLMA_50434 [endoplasmic reticulum] + KLMA_50434_sp [endoplasmic reticulum]. KLMA_50434 Signal peptidase, no gene assigned.
- KLMA_50434_sp [endoplasmic reticulum] → KLMA 50434 sp [cytoplasm]. KLMA_50434_export sp to cytosol, no gene assigned.
- 8 Ubiquitin for Transfer [cytoplasm] + KLMA_50434_misf_G5 [endoplasmic reticulum] → 8 Ubiquitin [cytoplasm] + KLMA 50434 misf G6 [cytoplasm]. KLMA_50434_Survaliancecplx formation of misfoled protein_Yos9p_Hrd1p_Hrd3p, no gene assigned.
- H2O [cytoplasm] + GTP [cytoplasm] + KLMA 50434 mature[Golgi] [Golgi] → H+ [cytoplasm] + phosphate [cytoplasm] + GDP [cytoplasm] + KLMA_50434_folding [cell envelope]. KLMA 50434 mature LDSV Arf1p Sec3p Sec5p Sec6p Sec8p Sec10p Sec15p Exo70p Exo84p Sec4p Chc1p Clc1p, no gene assigned.
- KLMA_50434_folding [cell envelope] → r 0146 complex [cytoplasm]. r_0146_complex_formation, no gene assigned.
- H2O [cytoplasm] + KLMA 50447 translocate 3 [cytoplasm] → KLMA_50447 [endoplasmic reticulum] + KLMA_50447_sp [endoplasmic reticulum]. KLMA_50447 Signal peptidase, no gene assigned.
- KLMA_50447_sp [endoplasmic reticulum] → KLMA 50447 sp [cytoplasm]. KLMA_50447_export sp to cytosol, no gene assigned.
- 8 Ubiquitin for Transfer [cytoplasm] + KLMA_50447_misf_G5 [endoplasmic reticulum] → 8 Ubiquitin [cytoplasm] + KLMA 50447 misf G6 [cytoplasm]. KLMA_50447_ERADM_sec_Sbh1p_Sss1p_Ssh1p_Cdc48p_Ubx2p_Ufd1p_Npl4p_complex, no gene assigned.
- 2 H2O [cytoplasm] + 2 GTP [cytoplasm] + KLMA 50447 mature[Golgi] [Golgi] → 2 H+ [cytoplasm] + 2 phosphate [cytoplasm] + 2 GDP [cytoplasm] + KLMA 50447 mature COPI G1 [cytoplasm]. KLMA 50447 mature GLER COPI formation Arf1p Gea1p Gea2p Rer1p Erd2p Cop1p Sec26p Sec27p Sec21p Ret2p Sec28p Ret3p, no gene assigned.
- KLMA 50447 mature COPI G1 [cytoplasm] → KLMA_50447_mature [endoplasmic reticulum]. KLMA 50447 mature GLER COPI uncoating and fission Rer1p Ret2p Cop1p Sec27p Sec21p Bet1p, no gene assigned.
- KLMA_50447_mature [endoplasmic reticulum] → KLMA_50447_folding [endoplasmic reticulum membrane]. KLMA_50447_mature_GLER3_final demand, no gene assigned.
- KLMA_50447_folding [endoplasmic reticulum membrane] → r 1625 2 fwd complex [cytoplasm]. r_1625_2_fwd_complex_formation, no gene assigned.
- KLMA_50447_folding [endoplasmic reticulum membrane] → r 1625 2 rvs complex [cytoplasm]. r_1625_2_rvs_complex_formation, no gene assigned.
- KLMA 50469 peptide [cytoplasm] → KLMA 50469 peptide [mitochondrion]. Importing KLMA_50469 into m, no gene assigned.
- KLMA 50469 subunit [mitochondrion] → KLMA 50469 subunit [cytoplasm]. export KLMA_50469 subunit from m, no gene assigned.
- H2O [cytoplasm] + KLMA 50482 translocate 3 [cytoplasm] → KLMA_50482 [endoplasmic reticulum] + KLMA_50482_sp [endoplasmic reticulum]. KLMA_50482 Signal peptidase, no gene assigned.
- KLMA_50482_sp [endoplasmic reticulum] → KLMA 50482 sp [cytoplasm]. KLMA_50482_export sp to cytosol, no gene assigned.
- 8 Ubiquitin for Transfer [cytoplasm] + KLMA_50482_misf_G5 [endoplasmic reticulum] → 8 Ubiquitin [cytoplasm] + KLMA 50482 misf G6 [cytoplasm]. KLMA_50482_Survaliancecplx formation of misfoled protein_Yos9p_Hrd1p_Hrd3p, no gene assigned.
- H2O [cytoplasm] + GTP [cytoplasm] + KLMA 50482 mature[Golgi] [Golgi] → H+ [cytoplasm] + phosphate [cytoplasm] + GDP [cytoplasm] + KLMA_50482_folding [cell envelope]. KLMA 50482 mature LDSV Arf1p Sec3p Sec5p Sec6p Sec8p Sec10p Sec15p Exo70p Exo84p Sec4p Chc1p Clc1p, no gene assigned.
- KLMA_50482_folding [cell envelope] → r 1591 1 fwd complex [cytoplasm]. r_1591_1_fwd_complex_formation, no gene assigned.
- KLMA_50482_folding [cell envelope] → r 1591 1 rvs complex [cytoplasm]. r_1591_1_rvs_complex_formation, no gene assigned.
- KLMA_50482_folding [cell envelope] → r 1594 fwd complex [cytoplasm]. r_1594_fwd_complex_formation, no gene assigned.
- KLMA_50482_folding [cell envelope] → r 1594 rvs complex [cytoplasm]. r_1594_rvs_complex_formation, no gene assigned.
- KLMA_50482_folding [cell envelope] → r 1674 fwd complex [cytoplasm]. r_1674_fwd_complex_formation, no gene assigned.
- KLMA_50482_folding [cell envelope] → r 1674 rvs complex [cytoplasm]. r_1674_rvs_complex_formation, no gene assigned.
- KLMA_50482_folding [cell envelope] → r 1683 fwd complex [cytoplasm]. r_1683_fwd_complex_formation, no gene assigned.
- KLMA_50482_folding [cell envelope] → r 1683 rvs complex [cytoplasm]. r_1683_rvs_complex_formation, no gene assigned.
- KLMA_50482_folding [cell envelope] → r 1686 fwd complex [cytoplasm]. r_1686_fwd_complex_formation, no gene assigned.
- KLMA_50482_folding [cell envelope] → r 1686 rvs complex [cytoplasm]. r_1686_rvs_complex_formation, no gene assigned.
- KLMA_50482_folding [cell envelope] → r 1691 fwd complex [cytoplasm]. r_1691_fwd_complex_formation, no gene assigned.
- KLMA_50482_folding [cell envelope] → r 1691 rvs complex [cytoplasm]. r_1691_rvs_complex_formation, no gene assigned.
- KLMA_50482_folding [cell envelope] → r 1693 fwd complex [cytoplasm]. r_1693_fwd_complex_formation, no gene assigned.
- KLMA_50482_folding [cell envelope] → r 1693 rvs complex [cytoplasm]. r_1693_rvs_complex_formation, no gene assigned.
- KLMA_50482_folding [cell envelope] → r 1707 fwd complex [cytoplasm]. r_1707_fwd_complex_formation, no gene assigned.
- KLMA_50482_folding [cell envelope] → r 1707 rvs complex [cytoplasm]. r_1707_rvs_complex_formation, no gene assigned.
- KLMA_50482_folding [cell envelope] → r 1714 fwd complex [cytoplasm]. r_1714_fwd_complex_formation, no gene assigned.
- KLMA_50482_folding [cell envelope] → r 1714 rvs complex [cytoplasm]. r_1714_rvs_complex_formation, no gene assigned.
- KLMA_50482_folding [cell envelope] → r 1717 fwd complex [cytoplasm]. r_1717_fwd_complex_formation, no gene assigned.
- KLMA_50482_folding [cell envelope] → r 1717 rvs complex [cytoplasm]. r_1717_rvs_complex_formation, no gene assigned.
- KLMA 50493 peptide [cytoplasm] → KLMA 50493 peptide [mitochondrion]. Importing KLMA_50493 into m, no gene assigned.
- KLMA 50493 subunit [mitochondrion] → KLMA 50493 subunit [cytoplasm]. export KLMA_50493 subunit from m, no gene assigned.
- H2O [cytoplasm] + KLMA 50506 translocate 3 [cytoplasm] → KLMA_50506 [endoplasmic reticulum] + KLMA_50506_sp [endoplasmic reticulum]. KLMA_50506 Signal peptidase, no gene assigned.
- dolichyl D-mannosyl phosphate [endoplasmic reticulum] + KLMA_50506 [endoplasmic reticulum] → dolichyl phosphate[endoplasmic reticulum] + KLMA_50506_OG_M1 [endoplasmic reticulum]. KLMA_50506_OG_EROG_Pmt2p_Pmt5p_Pmt1p_Pmt6p_Pmt4p_Pmt3p_complex ER O-glycosylation, no gene assigned.
- 5 Glucose(3)Mannose(9)GlucoseNAc(2)-PP-dolichol [endoplasmic reticulum] + KLMA_50506_OG_M1 [endoplasmic reticulum] → 5 dolichyl phosphate[endoplasmic reticulum] + KLMA_50506_OG_M1_G3M9 [endoplasmic reticulum]. KLMA_50506_OG_M1_ERNG_NG_OSTC_complex ER N-glycosylation, no gene assigned.
- KLMA_50506_sp [endoplasmic reticulum] → KLMA 50506 sp [cytoplasm]. KLMA_50506_export sp to cytosol, no gene assigned.
- 8 Ubiquitin for Transfer [cytoplasm] + KLMA_50506_OG_M1_M9_misf_G5 [endoplasmic reticulum] → 8 Ubiquitin [cytoplasm] + KLMA 50506 OG M1 M9 misf G6 [cytoplasm]. KLMA_50506_OG_M1_M9_Survaliancecplx formation of misfoled protein_Yos9p_Hrd1p_Hrd3p, no gene assigned.
- KLMA 50506 OG M1 M9 misf G6 [cytoplasm] → 10 N-acetyl-alpha-D-glucosamine 1-phosphate [cytoplasm] + 36 D-mannose [endoplasmic reticulum] + KLMA 50506 misfolding [cytoplasm]. KLMA 50506 OG M1 M9 ERAD sec Dsk2p Rad23p Png1p Uba1p complex, no gene assigned.
- H2O [cytoplasm] + GTP [cytoplasm] + KLMA 50506 OG M1 M8 GNG G4 GOG G2 mature[Golgi] [Golgi] → H+ [cytoplasm] + phosphate [cytoplasm] + GDP [cytoplasm] + KLMA_50506_folding [cell envelope]. KLMA 50506 OG M1 M8 GNG G4 GOG G2 mature LDSV Arf1p Sec3p Sec5p Sec6p Sec8p Sec10p Sec15p Exo70p Exo84p Sec4p Chc1p Clc1p, no gene assigned.